A KEGG organism pathway
Organism: Staphylococcus xylosus C2a (Prokaryotes > Bacteria > Bacilli > Staphylococcus)
Derived from the reference map by orthology, which does not show that the pathway is active here.

## Reactions
  beta-D-Glucuronoside => D-Glucuronate. H2O + beta-D-Glucuronoside <=> D-Glucuronate + Alcohol (R01478, EC 3.2.1.31). Catalysed by beta-glucuronidase: gusA (SXYL_00445).
  Xylitol <=> D-Xylulose. Xylitol + NAD+ <=> D-Xylulose + NADH + H+ (R01896, EC 1.1.1.14). Catalysed by L-iditol 2-dehydrogenase: SXYL_00396.
  D-Xylulose <=> D-Xylulose 5-phosphate. ATP + D-Xylulose <=> ADP + D-Xylulose 5-phosphate (R01639, EC 2.7.1.17). Catalysed by xylulokinase: SXYL_00395, xylB (SXYL_00133), SXYL_00142.
  D-Glucose 1-phosphate => UDP-glucose. UTP + D-Glucose 1-phosphate <=> Diphosphate + UDP-glucose (R00289, EC 2.7.7.9). Catalysed by UTP--glucose-1-phosphate uridylyltransferase: gtaB2 (SXYL_02152).
  D-Glucuronate <=> D-Fructuronate (R01482, EC 5.3.1.12). Catalysed by glucuronate isomerase: uxaC (SXYL_00450), uxaC2 (SXYL_02339).
  D-Mannonate <=> 2-Dehydro-3-deoxy-D-gluconate. D-Mannonate <=> 2-Dehydro-3-deoxy-D-gluconate + H2O (R05606, EC 4.2.1.8). Catalysed by mannonate dehydratase: uxuA (SXYL_02338).
  D-Galacturonate <=> D-Tagaturonate (R01983, EC 5.3.1.12). Catalysed by glucuronate isomerase: uxaC, uxaC2.
  D-Xylose <=> D-Xylulose (R01432, EC 5.3.1.5). Catalysed by xylose isomerase: xylA (SXYL_00134).
  2-Dehydro-3-deoxy-D-gluconate <=> (4S)-4,6-Dihydroxy-2,5-dioxohexanoate. 2-Dehydro-3-deoxy-D-gluconate + NAD+ <=> (4S)-4,6-Dihydroxy-2,5-dioxohexanoate + NADH + H+ (R01542, EC 1.1.1.127). Catalysed by 2-dehydro-3-deoxy-D-gluconate 5-dehydrogenase: SXYL_00441.
  D-Ribulose 5-phosphate <=> D-Xylulose 5-phosphate (R01529, EC 5.1.3.1). Catalysed by ribulose-phosphate 3-epimerase: rpe (SXYL_01666).
  D-Ribitol 5-phosphate <=> D-Ribulose 5-phosphate. D-Ribitol 5-phosphate + NADP+ <=> D-Ribulose 5-phosphate + NADPH + H+ (R01525, EC 1.1.1.405). Catalysed by ribitol-5-phosphate 2-dehydrogenase (NADP+): SXYL_00386, SXYL_02332.
  D-Ribulose <=> D-Ribulose 5-phosphate. ATP + D-Ribulose <=> ADP + D-Ribulose 5-phosphate (R01526, EC 2.7.1.16). Catalysed by L-ribulokinase: araB2 (SXYL_02331), araB1 (SXYL_00607).
  L-Arabinose <=> L-Ribulose (R01761, EC 5.3.1.4). Catalysed by L-arabinose isomerase: araA (SXYL_00125).
  L-Ribulose <=> L-Ribulose 5-phosphate. ATP + L-Ribulose <=> ADP + L-Ribulose 5-phosphate (R02439, EC 2.7.1.16). Catalysed by L-ribulokinase: araB2, araB1.
  L-Ribulose 5-phosphate <=> D-Xylulose 5-phosphate (R05850, EC 5.1.3.4). Catalysed by L-ribulose-5-phosphate 4-epimerase: araD (SXYL_00124).
  D-Ribitol 5-phosphate <=> CDP-ribitol. CTP + D-Ribitol 5-phosphate <=> Diphosphate + CDP-ribitol (R02921, EC 2.7.7.40). Catalysed by D-ribitol-5-phosphate cytidylyltransferase: ispD (SXYL_00385).

The pathway described above: Pentose and glucuronate interconversions - Staphylococcus xylosus C2a
KEGG pathway sxo00040
Class: Metabolism > Carbohydrate metabolism
